A KEGG organism pathway
Organism: Bacillus mycoides KBAB4 (Prokaryotes > Bacteria > Bacilli > Bacillus)
Derived from the reference map by orthology, which does not show that the pathway is active here.

Reactions
- Chorismate <=> Isochorismate (R01717, EC 5.4.4.2). Catalysed by isochorismate synthase: BcerKBAB4_2176; menaquinone-specific isochorismate synthase: BcerKBAB4_4698.
- Isochorismate => (2S,3S)-2,3-Dihydro-2,3-dihydroxybenzoate. Isochorismate + H2O <=> (2S,3S)-2,3-Dihydro-2,3-dihydroxybenzoate + Pyruvate (R03037, EC 3.3.2.1). Catalysed by bifunctional isochorismate lyase / aryl carrier protein: BcerKBAB4_2178.
- (2S,3S)-2,3-Dihydro-2,3-dihydroxybenzoate => 2,3-Dihydroxybenzoate. (2S,3S)-2,3-Dihydro-2,3-dihydroxybenzoate + NAD+ <=> 2,3-Dihydroxybenzoate + NADH + H+ (R01505, EC 1.3.1.28). Catalysed by 2,3-dihydro-2,3-dihydroxybenzoate dehydrogenase: BcerKBAB4_2175.
- 2,3-Dihydroxybenzoate => Enterochelin. 6 ATP + 3 2,3-Dihydroxybenzoate + 3 L-Serine <=> Enterochelin + 6 AMP + 6 Diphosphate (R07644, EC 6.3.2.14). Catalysed by bifunctional isochorismate lyase / aryl carrier protein: BcerKBAB4_2178; 2,3-dihydroxybenzoate---[aryl-carrier protein] ligase: BcerKBAB4_2177.
- Citrate + Spermidine => N-Citryl-spermidine. Spermidine + Citrate + ATP <=> N-Citryl-spermidine + AMP + Diphosphate (R12596, EC 6.3.2.-). Catalysed by spermidine-citrate ligase: BcerKBAB4_1844.
- N-Citryl-spermidine => N8,N'8-Citryl-bis(spermidine). N-Citryl-spermidine + Spermidine + ATP <=> N8,N'8-Citryl-bis(spermidine) + AMP + Diphosphate (R12598, EC 6.3.2.-). Catalysed by 3,4-dihydroxybenzoyl-citryl-spermidine/N-citryl-spermidine--spermidine ligase: BcerKBAB4_1845.
- N1-(3,4-Dihydroxybenzoyl)-N8-citryl spermidine => N1-(3,4-Dihydroxybenzoyl)-N8,N'8-citryl-bis(spermidine). N1-(3,4-Dihydroxybenzoyl)-N8-citryl spermidine + Spermidine + ATP <=> N1-(3,4-Dihydroxybenzoyl)-N8,N'8-citryl-bis(spermidine) + AMP + Diphosphate (R12599, EC 6.3.2.-). Catalysed by 3,4-dihydroxybenzoyl-citryl-spermidine/N-citryl-spermidine--spermidine ligase: BcerKBAB4_1845.

Other genes on the map
- BcerKBAB4_2179: amino acid adenylation domain [K04780; EC 6.2.1.66]
- BcerKBAB4_1849: Xylose isomerase domain protein TIM barrel [K15652; EC 4.2.1.118]
- BcerKBAB4_1846: AMP-dependent synthetase and ligase [K24110; EC 6.2.1.62]
- BcerKBAB4_1847: putative acyl carrier protein [K24111]
- BcerKBAB4_1848: conserved hypothetical protein [K24112; EC 2.-.-.-]

Name of this pathway: Biosynthesis of siderophore group nonribosomal peptides - Bacillus mycoides KBAB4
KEGG pathway bwe01053
Class: Metabolism > Metabolism of terpenoids and polyketides
